Homologous recombination - Rhodopseudomonas sp. P2A-2r
KEGG pathway rhor03440
Organism: Rhodopseudomonas sp. P2A-2r (Prokaryotes > Bacteria > Alphaproteobacteria > Rhodopseudomonas)
The steps and any description are KEGG's general ones. This genome's genes are matched to them by orthology.
Only part of this genome's gene assignments is listed here.
Class: Genetic Information Processing > Replication and repair

## Genes
  pnp (ONR75_00335): (GenBank) polyribonucleotide nucleotidyltransferase [K00962; EC 2.7.7.8]
  ruvC (ONR75_26840): (GenBank) crossover junction endodeoxyribonuclease RuvC [K01159; EC 3.1.21.10]
  ONR75_20330: replicative DNA helicase [K02314; EC 5.6.2.3]
  polA (ONR75_30240): (GenBank) DNA polymerase I [K02335; EC 2.7.7.7]
  dnaN (ONR75_00010): (GenBank) DNA polymerase III subunit beta [K02338; EC 2.7.7.7]
  ONR75_20170: DNA polymerase III subunit chi [K02339; EC 2.7.7.7]
  holA (ONR75_01445): (GenBank) DNA polymerase III subunit delta [K02340; EC 2.7.7.7]
  ONR75_17690: DNA polymerase III subunit delta' [K02341; EC 2.7.7.7]
  ONR75_05900: DNA polymerase III subunit gamma/tau [K02343; EC 2.7.7.7]
  ONR75_14590: DNA topoisomerase [K03169; EC 5.6.2.1]
  ruvA (ONR75_26835): Holliday junction branch migration protein RuvA [K03550]
  ruvB (ONR75_26825): (GenBank) Holliday junction branch migration DNA helicase RuvB [K03551; EC 5.6.2.4]
  recA (ONR75_12610): recombination protein RecA [K03553]
  recO (ONR75_15370): DNA repair protein RecO (recombination protein O) [K03584]
  recF (ONR75_00015): DNA replication and repair protein RecF [K03629]
  recN (ONR75_27650): DNA repair protein RecN (Recombination protein N) [K03631]
  recQ (ONR75_31995): (GenBank) DNA helicase RecQ [K03654; EC 5.6.2.4]
  recG (ONR75_18840): (GenBank) ATP-dependent DNA helicase RecG [K03655; EC 5.6.2.4]
  ONR75_07700: ATP-dependent helicase [K03657; EC 5.6.2.4]
  ONR75_24500: UvrD-helicase domain-containing protein [K03657; EC 5.6.2.4]
  ONR75_02505: primosomal protein N' [K04066; EC 5.6.2.4]
  recJ (ONR75_17050): single-stranded-DNA-specific exonuclease [K07462; EC 3.1.-.-]
  addB (ONR75_00745): (GenBank) double-strand break repair protein AddB [K16899; EC 5.6.2.4, 3.1.-.-]
